Porphyrin and chlorophyll metabolism in Ligilactobacillus aviarius
Subsystem of Lactobacillus aviarius strain UMNLAv98 (Tjmoutinho/Lactobacillus), a genome-scale metabolic model of Ligilactobacillus aviarius. It holds 25 reactions and 2 genes.
The model file names no subsystems; reactions are grouped by the subsystem or pathway that their identifiers have in BiGG, VMH, KEGG or MetaCyc, so a group may be only a fragment of its pathway.

1. Nicotinate-nucleotide:dimethylbenzimidazole phospho-D-ribosyltransferase (rxn02897_c), EC 2.4.2.21
   Nicotinate ribonucleotide + Dimethylbenzimidazole → H+ + Niacin + alpha-Ribazole 5'-phosphate  (cytosol)

2. alpha-ribazole 5-phosphate phosphatase (rxn03150_c), EC 3.1.3.73
   H2O + alpha-Ribazole 5'-phosphate → Phosphate + alpha-Ribazole  (cytosol)

3. Adenosylcobalamin 5'-phosphate synthase (rxn03538_c), EC 2.7.8.26
   alpha-Ribazole + Adenosylcobinamide-GDP → H+ + GMP + Calomide  (cytosol)

4. ATP:cobinamide Cobeta-adenosyltransferase (rxn05029_c), EC 2.5.1.17
   ATP + H+ + Cobinamide → Triphosphate + Adenosyl cobinamide  (cytosol)

5. ATP:cob(I)yrinic acid-a,c-diamide Cobeta-adenosyltransferase (rxn03535_c), EC 2.5.1.17
   Triphosphate + Adenosyl cobyrinate diamide → ATP + H+ + Cob(I)yrinate diamide  (cytosol)

6. Adenosyl cobinamide kinase (rxn03536_c), EC 2.7.1.156
   ATP + Adenosyl cobinamide → ADP + H+ + Adenosyl cobinamide phosphate  (cytosol)

7. adenosylcobyric acid:(R)-1-aminopropan-2-yl phosphate ligase (rxn04384_c), EC 6.3.1.10
   ADP + Phosphate + H+ + Adenosyl cobinamide phosphate → ATP + (R)-1-Aminopropan-2-yl phosphate + Adenosylcobyric acid  (cytosol)

8. L-threonine-O-3-phosphate carboxy-lyase (rxn04385_c), EC 4.1.1.81
   CO2 + (R)-1-Aminopropan-2-yl phosphate → H+ + L-Threonine phosphate  (cytosol)

9. adenosylcobyric acid synthase (glutamine-hydrolysing) (rxn03540_c), EC 6.3.5.10
   4 ADP + 4 Phosphate + 4 L-Glutamate + 4 H+ + Adenosylcobyric acid → 4 H2O + 4 ATP + 4 L-Glutamine + Adenosyl cobyrinate diamide  (cytosol)

10. cobyrinate:L-glutamine amido-ligase (ADP-forming) (rxn06979_c), EC 6.3.5.11
   2 H2O + 2 ATP + 2 L-Glutamine + Cobyrinate ⇌ 2 ADP + 2 Phosphate + 2 L-Glutamate + 2 H+ + Cob(II)yrinate diamide  (cytosol)
   Genes: 1606__SBML_DOT?SBML_DOT__peg_._1365

11. L-Glutamate:tRNA(Glu) ligase (AMP-forming) (rxn06937_c), EC 6.1.1.17, 6.1.1.24
   ATP + L-Glutamate + tRNA-Glu → PPi + AMP + H+ + L-Glutamyl-tRNA-Glu  (cytosol)
   Genes: 1606__SBML_DOT?SBML_DOT__peg_._729

12. Adenosyl cobinamide phosphate guanyltransferase (rxn03537_c), EC 2.7.7.62
   GTP + Adenosyl cobinamide phosphate → PPi + H+ + Adenosylcobinamide-GDP  (cytosol)

13. sirohydrochlorin cobalt-lyase (rxn04045_c), EC 4.99.1.3
   2 H+ + Cobalt-precorrin 2 → Co2+ + Sirohydrochlorin  (cytosol)

14. S-Adenosyl-L-methionine:uroporphyrin-III C-methyltransferase (rxn02056_c), EC 4.99.1.4
   Sirohydrochlorin + Fe2+ → 2 H+ + Siroheme  (cytosol)

15. Fe(II):oxygen oxidoreductase (rxn00056_c), EC 1.16.3.1
   2 H2O + 4 fe3 → O2 + 4 H+ + 4 Fe2+  (cytosol)

16. precorrin-8X methylmutase (rxn04052_c), EC 5.4.1.2, 5.4.99.60
   Cobyrinate → 2 H+ + Cobalt-precorrin 8  (cytosol)

17. protoheme ferro-lyase (protoporphyrin-forming) (rxn00224_c), EC 4.99.1.1
   Heme + 2 H+ → Protoporphyrin + Fe2+  (cytosol)

18. Protoporphyrinogen-IX:oxygen oxidoreductase (rxn02304_c), EC 1.3.3.4
   6 H2O + 2 Protoporphyrin → 3 O2 + 2 ProtoporphyrinogenIX  (cytosol)

19. Coproporphyrinogen:oxygen oxidoreductase(decarboxylating) (rxn02303_c), EC 1.3.3.3
   2 H2O + 2 CO2 + ProtoporphyrinogenIX → O2 + 2 H+ + CoproporphyrinogenIII  (cytosol)

20. Uroporphyrinogen-III carboxy-lyase (rxn02288_c), EC 4.1.1.37
   4 CO2 + CoproporphyrinogenIII → 4 H+ + UroporphyrinogenIII  (cytosol)

21. S-Adenosyl-L-methionine:uroporphyrin-III C-methyltransferase (rxn02287_c), EC 2.1.1.107
   2 S-Adenosyl-L-methionine + UroporphyrinogenIII → 2 S-Adenosyl-homocysteine + H+ + Precorrin 2  (cytosol)

22. precorrin-3B C17-methyltransferase (rxn04047_c), EC 2.1.1.131
   S-Adenosyl-homocysteine + Cobalt-precorrin 4 → S-Adenosyl-L-methionine + Cobalt-precorrin 3  (cytosol)

23. cobalt-precorrin-4 methyltransferase (rxn04048_c), EC 2.1.1.133
   S-Adenosyl-homocysteine + H+ + Cobalt-precorrin 5 → S-Adenosyl-L-methionine + Cobalt-precorrin 4  (cytosol)

24. S-Adenosyl-L-methionine:uroporphyrin-III C-methyltransferase (rxn02774_c), EC 1.3.1.76
   NAD + Precorrin 2 → NADH + 2 H+ + Sirohydrochlorin  (cytosol)

25. precorrin-6A reductase (rxn04050_c), EC 1.3.1.54
   NADP + Cobalt-precorrin 6B → NADPH + H+ + Cobalt-precorrin 6  (cytosol)

Genes: 1606__SBML_DOT?SBML_DOT__peg_._729, 1606__SBML_DOT?SBML_DOT__peg_._1365